Methanospirillum_hungatei_JF-1 (thepanlab/ProStoichiometric): Metabolite Repair
Organism: Methanospirillum hungatei
6 reactions and 1 gene.
The model file names no subsystems; reactions are grouped by the subsystem or pathway that their identifiers have in BiGG, VMH, KEGG or MetaCyc, so a group may be only a fragment of its pathway.

- H2O + NADH → (R)-NADHX in the cytosol. NADH hydratase, spontaneous (no gene).
- Adenosine 5'-(3-{5-[(2S)-5-carbamoyl-2-hydroxy-3,4-dihydropyridin-1-yl]-5-deoxy-?-D-ribofuranosyl} dihydrogen diphosphate) ⇌ (R)-NADHX in the cytosol. NADHX epimerase, encoded by WP_011449240.1.
- ADP + Adenosine 5'-(3-{5-[(2S)-5-carbamoyl-2-hydroxy-3,4-dihydropyridin-1-yl]-5-deoxy-?-D-ribofuranosyl} dihydrogen diphosphate) → AMP + H+ + NADH + Phosphate in the cytosol. NADHX dehydratase, encoded by WP_011449240.1.
- H2O + NADPH → (R)-NADPHX in the cytosol. NADPH hydratase, spontaneous (no gene).
- (R)-NADPHX ⇌ (S)-NADPHX in the cytosol. NADPHX epimerase, encoded by WP_011449240.1.
- ADP + (S)-NADPHX → AMP + H+ + NADPH + Phosphate in the cytosol. NADPHX dehydratase, encoded by WP_011449240.1.